AGORA2 Helicobacter pylori SouthAfrica7: Xenobiotics metabolism
Organism: Helicobacter pylori SouthAfrica7
18 reactions and 10 genes.
Reactions are grouped by the subsystem they have in other AGORA2 strains.

- Aldophosphamide + H+ + NADH ⇌ Alcophosphamide + NAD+ in the cytoplasm. alcophosphamide:NAD+ oxidoreductase, encoded by HPSA_RS07110 or HPSA_RS05175.
- H2O + NAD+ + o-Formylbenzoic acid ⇌ 2 H+ + NADH + Phthalate in the cytoplasm. 2-carboxybenzaldehyde dehydrogenase, encoded by HPSA_RS05635 or WP_000860880.1.
- cis-3-Chloro-2-propene-1-ol + NAD+ ⇌ cis-3-Chloroallyl aldehyde + H+ + NADH in the cytoplasm. cis-3-Chloro-2-propene-1-ol:NAD+ oxidoreductase, encoded by HPSA_RS07110 or HPSA_RS05175.
- 5-Deoxy-5-fluorocytidine + H2O + H+ ⇌ 5-Deoxy-5-fluorouridine + Ammonium in the cytoplasm. 5-deoxy-5-fluorocytidine aminohydrolase, encoded by HPSA_RS02605.
- formaldehyde + Mycothiol + NAD+ ⇌ H+ + NADH + S-Formylmycothiol in the cytoplasm. formaldehyde:NAD+ oxidoreductase (mycothiol-formylating), encoded by WP_000860880.1 or HPSA_RS05635.
- ATP + Guanidinoethyl methyl phosphate ⇌ ADP + H+ + N-Phosphoguanidinoethyl methyl phosphate in the cytoplasm. ATP:guanidinoethyyl-methyl-phosphate phosphotransferase, encoded by HPSA_RS02150.
- Chloral Hydrate + H+ + NADH → Trichloroethanol + H2O + NAD+ in the cytoplasm. Trichloroethanol:NAD+ Oxidoreductase (EC 1.1.1.1), encoded by HPSA_RS07110 or HPSA_RS05175.
- 2-Hydroxy-4-hydroxymethyl-benzaldehyde + H2O + NAD+ ⇌ 4-Hydroxymethylsalicylate + 2 H+ + NADH in the cytoplasm. 4-Hydroxymethylsalicylaldehyde: NAD+ Oxidoreductase, encoded by WP_000860880.1 or HPSA_RS05635.
- 1-Hydroxy-2-naphthaldehyde + H2O + NAD+ ⇌ 1-Hydroxy-2-naphthoate + 2 H+ + NADH in the cytoplasm. 1-Hydroxy-2-naphthaldehyde: NAD+ Oxidoreductase, encoded by HPSA_RS05635 or WP_000860880.1.
- 4-Hydroxy-5-phenyltetrahydro-1,3-oxazin-2-one + NAD+ ⇌ 5-Phenyl-1,3-oxazinane-2,4-dione + H+ + NADH in the cytoplasm. 4-hydroxy-5-phenyltetrahydro-1,3-oxazin-2-one:NAD+ oxidoreductase, encoded by HPSA_RS07110 or HPSA_RS05175.
- ATP + Deoxy-5-methylcytidylate ⇌ 5-Methyldeoxycytidine diphosphate + ADP in the cytoplasm. ATP:5-methyldeoxycytidine-5-phosphate phosphotransferase, encoded by WP_001148063.1.
- H2O + 2-Hydroxy-3-methylbenzaldehyde + NAD+ ⇌ 3-Methylsalicylate + 2 H+ + NADH in the cytoplasm. 3-Methylsalicylaldehyde: NAD+ Oxidoreductase, encoded by HPSA_RS05635 or WP_000860880.1.
- 1-Naphthaldehyde + H2O + NAD+ ⇌ alpha-Naphthoic acid + 2 H+ + NADH in the cytoplasm. 1-Naphthaldehyde: NAD+ Oxidoreductase, encoded by WP_000860880.1 or HPSA_RS05635.
- 2-Naphthaldehyde + H2O + NAD+ ⇌ beta-Naphthoic acid + 2 H+ + NADH in the cytoplasm. 2-Naphthaldehyde: NAD+ Oxidoreductase, encoded by WP_000860880.1 or HPSA_RS05635.
- 2-Phenyl-1,3-propanediol monocarbamate + NAD+ ⇌ 3-Carbamoyl-2-phenylpropionaldehyde + H+ + NADH in the cytoplasm. 2-phenyl-1,3-propanediol monocarbamate:NAD+ oxidoreductase, encoded by HPSA_RS05175 or HPSA_RS07110.
- NAD+ + trans-3-Chloro-2-propene-1-ol ⇌ H+ + NADH + trans-3-Chloroallyl aldehyde in the cytoplasm. trans-3-Chloro-2-propene-1-ol:NAD+ oxidoreductase, encoded by HPSA_RS05175 or HPSA_RS07110.
- 6-Thioinosine 5-monophosphate + H2O + NAD+ ⇌ 6-Thioxanthine 5-monophosphate + H+ + NADH in the cytoplasm. 6-thioinosine 5-monophosphate:NAD+ oxidoreductase, encoded by WP_001221697.1.
- ATP + Viomycin ⇌ ADP + H+ + O-Phosphoviomycin in the cytoplasm. ATP:viomycin O-phosphotransferase, encoded by WP_001279236.1 or HPSA_RS03210.

Genes: HPSA_RS07110, HPSA_RS05175, HPSA_RS05635, WP_000860880.1, HPSA_RS02605, HPSA_RS02150, WP_001148063.1, WP_001221697.1, WP_001279236.1, HPSA_RS03210